Cardiolipin Biosynthesis CL(a-13:0/14:0/i-17:0/22:0) (SMP0675545)

Organism: Rattus norvegicus
Category: Metabolite Pathway / Metabolic
Propagated by homology from SMP0230818

Description:
Cardiolipin (CL) is an important component of the inner mitochondrial membrane where it constitutes about 20% of the total lipid composition. It is essential for the optimal function of numerous enzymes that are involved in mitochondrial energy metabolism (Wikipedia). Cardiolipin biosynthesis occurs mainly in the mitochondria, but there also exists an alternative synthesis route for CDP-diacylglycerol that takes place in the endoplasmic reticulum. This second route may supplement this pathway. All membrane-localized enzymes are coloured dark green in the image. First, dihydroxyacetone phosphate (or glycerone phosphate) from glycolysis is used by the cytosolic enzyme glycerol-3-phosphate dehydrogenase [NAD(+)] to synthesize sn-glycerol 3-phosphate. Second, the mitochondrial outer membrane enzyme glycerol-3-phosphate acyltransferase esterifies an acyl-group to the sn-1 position of sn-glycerol 3-phosphate to form 1-acyl-sn-glycerol 3-phosphate (lysophosphatidic acid or LPA). Third, the enzyme 1-acyl-sn-glycerol-3-phosphate acyltransferase converts LPA into phosphatidic acid (PA or 1,2-diacyl-sn-glycerol 3-phosphate) by esterifying an acyl-group to the sn-2 position of the glycerol backbone. PA is then transferred to the inner mitochondrial membrane to continue cardiolipin synthesis. Fourth, magnesium-dependent phosphatidate cytidylyltransferase catalyzes the conversion of PA into CDP-diacylglycerol. Fifth, CDP-diacylglycerol--glycerol-3-phosphate 3-phosphatidyltransferase synthesizes phosphatidylglycerophosphate (PGP). Sixth, phosphatidylglycerophosphatase and protein-tyrosine phosphatase dephosphorylates PGP to form phosphatidylglycerol (PG). Last, cardiolipin synthase catalyzes the synthesis of cardiolipin by transferring a phosphatidyl group from a second CDP-diacylglycerol to PG. It requires a divalent metal cation cofactor.

References:
PMID 15057822, PMID 22673903, PMID 15489334, PMID 15632090